Organism: Homo sapiens
Category: Metabolic

Summary
A triglyceride (TG, triacylglycerol, TAG, or triacylglyceride) is an ester derived from glycerol and three fatty acids. Triglycerides are the main constituents of body fat in humans and other animals, as well as vegetable fat. They are also present in the blood to enable the bidirectional transference of adipose fat and blood glucose from the liver, and are a major component of human skin oils. (Wikipedia) De novo biosynthesis of triglycerides is also known as the phosphatidic acid pathway, and it is mainly associated with the liver and adipose tissue. All membrane-localized enzymes are coloured dark green in the image. First, dihydroxyacetone phosphate (or glycerone phosphate) from glycolysis is used by the cytosolic enzyme glycerol-3-phosphate dehydrogenase [NAD(+)] to synthesize sn-glycerol 3-phosphate. Second, the mitochondrial outer membrane enzyme glycerol-3-phosphate acyltransferase esterifies an acyl-group to the sn-1 position of sn-glycerol 3-phosphate to form 1-acyl-sn-glycerol 3-phosphate (lysophosphatidic acid or LPA). The next three steps are localized to the endoplasmic reticulum membrane. The enzyme 1-acyl-sn-glycerol-3-phosphate acyltransferase converts LPA into phosphatidic acid (1,2-diacyl-sn-glycerol 3-phosphate) by esterifying an acyl-group to the sn-2 position of the glycerol backbone. Next, magnesium-dependent phosphatidate phosphatase catalyzes the conversion of phosphatidic acid into diacylglycerol. Last, the enzyme diacylglycerol O-acyltransferase synthesizes triacylglycerol from diacylglycerol and a fatty acyl-CoA.

Reactions
1. NADH + Dihydroxyacetone phosphate + Hydrogen Ion => NAD + Glycerol 3-phosphate; catalyst: Glycerol-3-phosphate dehydrogenase [NAD(+)], cytoplasmic (GPD1)
2. Isotetracosanoyl-CoA + Glycerol 3-phosphate => Coenzyme A + LPA(i-24:0/0:0); catalyst: Glycerol-3-phosphate acyltransferase 1, mitochondrial (GPAM)
3. Anteisoheneicosanoyl-CoA + LPA(i-24:0/0:0) => Coenzyme A + PA(i-24:0/a-21:0); catalyst: 1-acyl-sn-glycerol-3-phosphate acyltransferase alpha (AGPAT1)
4. PA(i-24:0/a-21:0) + Water => DG(i-24:0/a-21:0/0:0) + Phosphate; catalyst: Phosphatidate phosphatase LPIN1 (LPIN1)
5. Heptadecanoyl-CoA + DG(i-24:0/a-21:0/0:0) => Coenzyme A + TG(i-24:0/a-21:0/17:0); catalyst: Diacylglycerol O-acyltransferase 1 (DGAT1)

Linked pathways
Glycolysis via Dihydroxyacetone phosphate

Proteins
Glycerol-3-phosphate acyltransferase 1, mitochondrial (GPAM, Q9HCL2); Glycerol-3-phosphate dehydrogenase [NAD(+)], cytoplasmic (GPD1, P21695); 1-acyl-sn-glycerol-3-phosphate acyltransferase alpha (AGPAT1, Q99943); Diacylglycerol O-acyltransferase 1 (DGAT1, O75907); Phosphatidate phosphatase LPIN1 (LPIN1, Q14693)

Metabolites
Anteisoheneicosanoyl-CoA; Coenzyme A; DG(i-24:0/a-21:0/0:0); Dihydroxyacetone phosphate; Glycerol 3-phosphate; Heptadecanoyl-CoA; Hydrogen Ion; Isotetracosanoyl-CoA; LPA(i-24:0/0:0); NAD; NADH; PA(i-24:0/a-21:0); Phosphate; TG(i-24:0/a-21:0/17:0); Water

References
PMID 18238778, PMID 21873652, PMID 16214399, PMID 8944226, PMID 24549054, PMID 7772607, PMID 14702039, PMID 17974005

Pathway: De Novo Triacylglycerol Biosynthesis TG(i-24:0/a-21:0/17:0) (SMP0042920, PW043824)